Phosphonate and phosphinate metabolism - Burkholderia pseudomallei MSHR146
KEGG pathway bpsu00440
Organism: Burkholderia pseudomallei MSHR146 (Prokaryotes > Bacteria > Betaproteobacteria > Burkholderia)
Projected from a reference pathway through KEGG orthologs, so not all of it need apply to this organism.
Class: Metabolism > Metabolism of other amino acids

Reactions
Phosphoenolpyruvate <=> 3-Phosphonopyruvate (R00661, EC 5.4.2.9). Catalysed by phosphoenolpyruvate phosphomutase: aepX (BBN_4009), aepX (BBN_3909).
3-Phosphonopyruvate => Phosphonoacetaldehyde. 3-Phosphonopyruvate <=> Phosphonoacetaldehyde + CO2 (R04053, EC 4.1.1.82). Catalysed by phosphonopyruvate decarboxylase: aepY (BBN_3908), aepY (BBN_4008).
Phosphonoacetaldehyde => Phosphonoacetate. Phosphonoacetaldehyde + NAD+ + H2O <=> Phosphonoacetate + NADH + H+ (R04251, EC 1.2.1.-). Catalysed by phosphonoacetaldehyde dehydrogenase: phnY (BBN_4006), phnY (BBN_3745).
Phosphonoacetate => Acetate. Phosphonoacetate + H2O <=> Acetate + Orthophosphate (R00318, EC 3.11.1.2). Catalysed by phosphonoacetate hydrolase: phnA (BBN_3744).
Methylphosphonate => alpha-D-Ribose 1-methylphosphonate 5-triphosphate. ATP + Methylphosphonate <=> alpha-D-Ribose 1-methylphosphonate 5-triphosphate + Adenine (R10185, EC 2.7.8.37). Catalysed by alpha-D-ribose 1-methylphosphonate 5-triphosphate synthase subunit PhnL: phnL (BBN_585); alpha-D-ribose 1-methylphosphonate 5-triphosphate synthase subunit PhnI: BBN_582; alpha-D-ribose 1-methylphosphonate 5-triphosphate synthase subunit PhnH: phnH (BBN_581); alpha-D-ribose 1-methylphosphonate 5-triphosphate synthase subunit PhnG: phnG (BBN_580).
alpha-D-Ribose 1-methylphosphonate 5-triphosphate => alpha-D-Ribose 1-methylphosphonate 5-phosphate. alpha-D-Ribose 1-methylphosphonate 5-triphosphate + H2O <=> alpha-D-Ribose 1-methylphosphonate 5-phosphate + Diphosphate (R10186, EC 3.6.1.63). Catalysed by alpha-D-ribose 1-methylphosphonate 5-triphosphate diphosphatase: phnM (BBN_586).
alpha-D-Ribose 1-methylphosphonate 5-phosphate => Methane + alpha-D-Ribose 1,2-cyclic phosphate 5-phosphate. alpha-D-Ribose 1-methylphosphonate 5-phosphate + S-Adenosyl-L-methionine + Reduced acceptor <=> alpha-D-Ribose 1,2-cyclic phosphate 5-phosphate + Methane + L-Methionine + 5'-Deoxyadenosine + Acceptor (R10204, EC 4.7.1.1). Catalysed by alpha-D-ribose 1-methylphosphonate 5-phosphate C-P lyase: phnJ (BBN_583).
2-Aminoethylphosphonate => Phosphonoacetaldehyde. 2-Aminoethylphosphonate + Pyruvate <=> Phosphonoacetaldehyde + L-Alanine (R04152, EC 2.6.1.37). Catalysed by 2-aminoethylphosphonate-pyruvate transaminase: phnW (BBN_3739), BBN_3907.
